Tepidimicrobiaceae_MAG_06_testmultiplegenomes (TheMEMOLab/SalmonMicrobialGenomeAtlas_SMGA): Ubiquinone and other terpenoid-quinone biosynthesis
Organism: an organism or community that the file does not name
13 reactions and 3 genes.
The model file names no subsystems; reactions are grouped by the subsystem or pathway that their identifiers have in BiGG, VMH, KEGG or MetaCyc, so a group may be only a fragment of its pathway.

1. L tyrosine 2 oxoglutarate aminotransferase, EC 2.6.1.1, 2.6.1.5, 2.6.1.57
   2-Oxoglutarate + L-Tyrosine ⇌ L-Glutamate + 3-(4-Hydroxyphenyl)pyruvate  (cytosol)
   Genes: Tepidimicrobiaceae_MAG_06__testmultiplegenomes.RAST.CDS.1407 or Tepidimicrobiaceae_MAG_06__testmultiplegenomes.RAST.CDS.1600

2. chorismate pyruvate lyase 4 hydroxybenzoate forming, EC 4.1.3.40
   Chorismate → Pyruvate + 4-Hydroxybenzoate  (cytosol)
   Genes: unknown gene

3. all trans octaprenyl diphosphate 4 hydroxybenzoate 3 octaprenyltransferase, EC 2.5.1.-, 2.5.1.39
   4-Hydroxybenzoate + All-trans-Octaprenyl diphosphate → H+ + Diphosphate + 3-Octaprenyl-4-hydroxybenzoate  (cytosol)
   Genes: unknown gene

4. 3 octaprenyl 4 hydroxybenzoate carboxy lyase, EC 4.1.1.-
   H+ + 3-Octaprenyl-4-hydroxybenzoate → CO2 + 2-Octaprenylphenol  (cytosol)
   Genes: unknown gene

5. R04987, EC 1.14.13.-
   H+ + O2 + NADPH + 2-Octaprenylphenol → H2O + NADP+ + 2-Octaprenyl-6-hydroxyphenol  (cytosol)
   Genes: Tepidimicrobiaceae_MAG_06__testmultiplegenomes.RAST.CDS.1178

6. S adenosyl L methionine 3 all trans octaprenylbenzene 1 2 diol 2 O methyltransferase, EC 2.1.1.222
   S-Adenosyl-L-methionine + 2-Octaprenyl-6-hydroxyphenol → H+ + S-Adenosyl-L-homocysteine + 2-Octaprenyl-6-methoxyphenol  (cytosol)
   Genes: unknown gene

7. R04989, EC 1.14.13.-
   O2 + NADPH + 2-Octaprenyl-6-methoxyphenol → H2O + H+ + NADP+ + 2-Octaprenyl-6-methoxy-1,4-benzoquinone  (cytosol)
   Genes: unknown gene

8. R_rxn03397, EC 2.1.1.201
   S-Adenosyl-L-methionine + 2-Octaprenyl-6-methoxy-1,4-benzoquinone → H+ + S-Adenosyl-L-homocysteine + 2-Octaprenyl-3-methyl-6-methoxy-1,4-benzoquinone  (cytosol)
   Genes: unknown gene

9. 2 Octaprenyl 3 methyl 6 methoxy 1 4 benzoquinone NADPH2 oxygen oxidoreductase, EC 1.14.13.-
   H+ + O2 + NADPH + 2-Octaprenyl-3-methyl-6-methoxy-1,4-benzoquinone → H2O + NADP+ + ocmhmxbq  (cytosol)
   Genes: unknown gene

10. R05614, EC 2.1.1.64
   S-Adenosyl-L-methionine + ocmhmxbq → H+ + S-Adenosyl-L-homocysteine + Ubiquinone-8  (cytosol)
   Genes: unknown gene

11. chorismate hydroxymutase, EC 5.4.4.2, 5.4.99.6
   Chorismate → Isochorismate  (cytosol)
   Genes: unknown gene

12. 1R 6R 6 hydroxy 2 succinylcyclohexa 2 4 diene 1 carboxylate hydrolyase 2 succinylbenzoate forming, EC 4.2.1.113
   2-Succinyl-6-hydroxy-2,4-cyclohexadiene-1-carboxylate → H2O + O-Succinylbenzoate  (cytosol)
   Genes: unknown gene

13. O Succinylbenzoate CoA ligase AMP forming, EC 6.2.1.26
   ATP + CoA + O-Succinylbenzoate → H+ + Diphosphate + AMP + O-Succinylbenzoyl-CoA  (cytosol)
   Genes: unknown gene

Genes: Tepidimicrobiaceae_MAG_06__testmultiplegenomes.RAST.CDS.1407, Tepidimicrobiaceae_MAG_06__testmultiplegenomes.RAST.CDS.1600, Tepidimicrobiaceae_MAG_06__testmultiplegenomes.RAST.CDS.1178